One subsystem of 1122157.5 (emmamglass/ProbioticsAndWomensHealth), a genome-scale metabolic model of Laribacter hongkongensis DSM 14985: 20 reactions and 11 genes.
The model file names no subsystems; reactions are grouped by the subsystem or pathway that their identifiers have in BiGG, VMH, KEGG or MetaCyc, so a group may be only a fragment of its pathway.
The model names genes by KEGG entries, such as lhk:LHK_01110. These are probably homologs, not this organism's own genes.

1. (3R)-3-Hydroxyacyl-CoA:NADP+ oxidoreductase, EC 1.1.1.330, 1.1.1.36
   (R)-3-Hydroxyacyl-CoA + NADP ⇌ 3-Oxoacyl-CoA + NADPH + H+  (cytosol)
   Genes: lhk:LHK_01110

2. 3-ketoacyl-CoA thiolase, EC 2.3.1.16
   3-Oxododecanoyl-CoA + CoA ⇌ Acetyl-CoA + Decanoyl-CoA  (cytosol)
   Genes: lhk:LHK_01610

3. Acetyl-Coa C-Acyltransferase, Putative / 3-Ketoacyl-Coa Thiolase, Putative, EC 2.3.1.16, 2.3.1.9
   Acetyl-CoA + Butyryl-CoA ⇌ 3-Oxohexanoyl-CoA + CoA  (cytosol)
   Genes: abc:ACICU_01391 or lhk:LHK_01610 or lhk:LHK_00206 or lhk:LHK_01112

4. 3-Hydroxyacyl-Coa Dehydrogenase (C6:0), EC 1.1.1.211, 1.1.1.35
   NADH + H+ + 3-Oxohexanoyl-CoA ⇌ NAD + (S)-Hydroxyhexanoyl-CoA  (cytosol)
   Genes: lhk:LHK_01609 or frc:KX01_1772

5. Enoyl-Coa Hydratase (C6:0), EC 4.2.1.-, 4.2.1.17, 4.2.1.74
   (S)-Hydroxyhexanoyl-CoA ⇌ (2E)-Hexenoyl-CoA + H2O  (cytosol)
   Genes: lhk:LHK_00990 or mbd:MEBOL_003208 or dex:HWD60_13890 or lhk:LHK_01857

6. 3-ketoacyl-CoA thiolase, EC 2.3.1.155, 2.3.1.16
   3-Oxopalmitoyl-CoA + CoA ⇌ Acetyl-CoA + Myristoyl-CoA  (cytosol)
   Genes: lhk:LHK_01610

7. Acetyl-Coa C-Acyltransferase, Putative / 3-Ketoacyl-Coa Thiolase, Putative, EC 2.3.1.16
   Acetyl-CoA + Hexanoyl-CoA ⇌ 3-Oxooctanoyl-CoA + CoA  (cytosol)
   Genes: lhk:LHK_01610

8. 3-Hydroxyacyl-Coa Dehydrogenase (C8:0), EC 1.1.1.211, 1.1.1.35
   NADH + H+ + 3-Oxooctanoyl-CoA ⇌ NAD + (S)-Hydroxyoctanoyl-CoA  (cytosol)
   Genes: lhk:LHK_01609 or frc:KX01_1772

9. Enoyl-Coa Hydratase (C8:0), EC 4.2.1.17, 4.2.1.74
   (S)-Hydroxyoctanoyl-CoA ⇌ (2E)-Octenoyl-CoA + H2O  (cytosol)
   Genes: lhk:LHK_00990 or mbd:MEBOL_003208 or dex:HWD60_13890 or lhk:LHK_01857

10. 3-ketoacyl-CoA thiolase, EC 2.3.1.16
   3-Oxotetradecanoyl-CoA + CoA ⇌ Acetyl-CoA + Lauroyl-CoA  (cytosol)
   Genes: lhk:LHK_01610

11. 3-ketoacyl-CoA thiolase, EC 2.3.1.16
   3-Oxodecanoyl-CoA + CoA ⇌ Acetyl-CoA + Octanoyl-CoA  (cytosol)
   Genes: lhk:LHK_01610

12. 3-Hydroxyacyl-Coa Dehydrogenase (C16:0), EC 1.1.1.211, 1.1.1.35
   NADH + H+ + 3-Oxopalmitoyl-CoA ⇌ NAD + (S)-3-Hydroxyhexadecanoyl-CoA  (cytosol)
   Genes: lhk:LHK_01609 or frc:KX01_1772

13. Enoyl-Coa Hydratase (C16:0), EC 4.2.1.17, 4.2.1.74
   (S)-3-Hydroxyhexadecanoyl-CoA ⇌ (2E)-Hexadecenoyl-CoA + H2O  (cytosol)
   Genes: lhk:LHK_00990 or mbd:MEBOL_003208 or dex:HWD60_13890 or lhk:LHK_01857

14. 3-Hydroxyacyl-Coa Dehydrogenase (C10:0), EC 1.1.1.211, 1.1.1.35
   NADH + H+ + 3-Oxodecanoyl-CoA ⇌ NAD + (S)-Hydroxydecanoyl-CoA  (cytosol)
   Genes: lhk:LHK_01609 or frc:KX01_1772

15. Enoyl-Coa Hydratase (C10:0), EC 4.2.1.17, 4.2.1.74
   (S)-Hydroxydecanoyl-CoA ⇌ (2E)-Decenoyl-CoA + H2O  (cytosol)
   Genes: lhk:LHK_00990 or mbd:MEBOL_003208 or dex:HWD60_13890 or lhk:LHK_01857

16. 3-Hydroxyacyl-Coa Dehydrogenase (C12:0), EC 1.1.1.211, 1.1.1.35
   NADH + H+ + 3-Oxododecanoyl-CoA ⇌ NAD + (S)-3-Hydroxydodecanoyl-CoA  (cytosol)
   Genes: lhk:LHK_01609 or frc:KX01_1772

17. Enoyl-Coa Hydratase (C12:0), EC 4.2.1.17, 4.2.1.74
   (S)-3-Hydroxydodecanoyl-CoA ⇌ (2E)-Dodecenoyl-CoA + H2O  (cytosol)
   Genes: lhk:LHK_00990 or mbd:MEBOL_003208 or dex:HWD60_13890 or lhk:LHK_01857

18. 3-Hydroxyacyl-Coa Dehydrogenase (C14:0), EC 1.1.1.211, 1.1.1.35
   NADH + H+ + 3-Oxotetradecanoyl-CoA ⇌ NAD + (S)-3-Hydroxytetradecanoyl-CoA  (cytosol)
   Genes: lhk:LHK_01609 or frc:KX01_1772

19. Enoyl-Coa Hydratase (C14:0), EC 4.2.1.17, 4.2.1.74
   (S)-3-Hydroxytetradecanoyl-CoA ⇌ (2E)-Tetradecenoyl-CoA + H2O  (cytosol)
   Genes: lhk:LHK_00990 or mbd:MEBOL_003208 or dex:HWD60_13890 or lhk:LHK_01857

20. (3S)-3-Hydroxyacyl-CoA hydro-lyase, EC 4.2.1.-, 4.2.1.134, 4.2.1.17
   (S)-3-Hydroxyacyl-CoA ⇌ trans-2-Enoyl-CoA + H2O  (cytosol)
   Genes: dex:HWD60_13890

Genes: lhk:LHK_00990, mbd:MEBOL_003208, dex:HWD60_13890, lhk:LHK_01857, lhk:LHK_01110, abc:ACICU_01391, lhk:LHK_01610, lhk:LHK_00206, lhk:LHK_01112, lhk:LHK_01609, frc:KX01_1772

Subsystem: Fatty acid elongation